wProt1 (hongzhonglu/digital_cell_course): Nitrogen metabolism
Organism: Saccharomyces cerevisiae S288C
4 reactions and 5 genes.
The model file names no subsystems; reactions are grouped by the subsystem or pathway that their identifiers have in BiGG, VMH, KEGG or MetaCyc, so a group may be only a fragment of its pathway.

1. glutamate dehydrogenase (NAD) (No1)
   H2O + L-glutamate + NAD + 1.15741e-05 prot_P33327 → 2-oxoglutarate + ammonium + H+ + NADH  (cytoplasm)
   Genes: GDH2

2. glutamate dehydrogenase (NADP) (arm)
   2-oxoglutarate + ammonium + H+ + NADPH → pmet_r_0471  (cytoplasm)
   Genes: GDH3 or GDH1

3. glutamate synthase (NADH2) (No1)
   2-oxoglutarate + H+ + L-glutamine + NADH + 3.96825e-06 prot_Q12680 → 2 L-glutamate + NAD  (cytoplasm)
   Genes: GLT1

4. glutamine synthetase (No1)
   ammonium + ATP + L-glutamate + 5.27093e-06 prot_P32288 → ADP + H+ + L-glutamine + phosphate  (cytoplasm)
   Genes: GLN1

Genes: GDH2, GDH3, GDH1, GLT1, GLN1